One subsystem of KBase model GCF_001941345.1, a genome-scale metabolic model of Corynebacterium stationis: 31 reactions and 25 genes.
The model file names no subsystems; reactions are grouped by the subsystem or pathway that their identifiers have in BiGG, VMH, KEGG or MetaCyc, so a group may be only a fragment of its pathway.

reaction | equation | compartment | EC | gene rule | PMID
ATP:CMP phosphotransferase | ATP + CMP + H+ <=> ADP + CDP | cytosol | 2.7.4.14, 2.7.4.25 | cmk | -
2'-Deoxycytidine diphosphate:oxidized-thioredoxin 2'-oxidoreductase | CDP + trdrd => H2O + dCDP + trdox | cytosol | 1.17.4.1 | nrdF and nrdI and nrdE | -
ATP:dCDP phosphotransferase | ATP + dCDP <=> ADP + dCTP | cytosol | 2.7.4.6 | ndk | -
ATP:dCMP phosphotransferase | ATP + H+ + dCMP <=> ADP + dCDP | cytosol | 2.7.4.14, 2.7.4.25 | cmk | -
NADPH:oxidized-thioredoxin oxidoreductase | NADPH + H+ + trdox <=> NADP + trdrd | cytosol | 1.6.4.5, 1.8.1.9 | trxB and CSTAT_RS08525 | -
2'-Deoxyuridine 5'-diphosphate:oxidized-thioredoxin 2'-oxidoreductase | UDP + trdrd => H2O + dUDP + trdox | cytosol | 1.17.4.1 | nrdF and nrdI and nrdE | -
ATP:dUDP phosphotransferase | ATP + dUDP <=> ADP + dUTP | cytosol | 2.7.4.6 | ndk | -
dUTP nucleotidohydrolase | H2O + dUTP => PPi + 2 H+ + dUMP | cytosol | 3.6.1.19, 3.6.1.23 | dut | -
2'-Deoxyuridine 5'-monophosphate phosphohydrolase | H2O + dUMP => Phosphate + Deoxyuridine | cytosol | 3.1.3.5 | CSTAT_RS06080 | -
5,10-Methylenetetrahydrofolate:dUMP C-methyltransferase | 5-10-Methylenetetrahydrofolate + dUMP => dTMP + Dihydrofolate | cytosol | 2.1.1.45 | CSTAT_RS09295 | -
Thymidylate 5'-phosphohydrolase | H2O + dTMP => Phosphate + Thymidine | cytosol | 3.1.3.35, 3.1.3.5 | CSTAT_RS06080 | -
ATP:dTMP phosphotransferase | ATP + H+ + dTMP <=> ADP + dTDP | cytosol | 2.7.4.12, 2.7.4.13, 2.7.4.9 | CSTAT_RS09925 | -
ATP:dTDP phosphotransferase | ATP + dTDP <=> ADP + TTP | cytosol | 2.7.4.6 | ndk | -
ATP:CDP phosphotransferase | ATP + CDP <=> ADP + CTP | cytosol | 2.7.4.6 | ndk | -
UTP:ammonia ligase(ADP-forming) | ATP + NH3 + UTP <=> ADP + Phosphate + CTP + 2 H+ | cytosol | 6.3.4.2 | CSTAT_RS04220 | -
N-Carbamoyl-beta-alanine amidohydrolase | H2O + 2 H+ + 3-Ureidopropanoate => CO2 + NH3 + beta-Alanine | cytosol | 3.5.1.6 | CSTAT_RS03585 | -
2'-Deoxycytidine 5'-monophosphate phosphohydrolase | H2O + dCMP => Phosphate + Deoxycytidine | cytosol | 3.1.3.-, 3.1.3.5 | CSTAT_RS06080 | -
Orotidine-5'-phosphate:diphosphate phospho-alpha-D-ribosyl-transferase | PRPP + Orotate => PPi + H+ + Orotidylic acid | cytosol | 2.4.2.10 | pyrE | -
orotidine-5'-phosphate carboxy-lyase (UMP-forming) | H+ + Orotidylic acid => CO2 + UMP | cytosol | 4.1.1.23 | pyrF | -
Uridine 5'-monophosphate phosphohydrolase | H2O + UMP => Phosphate + Uridine | cytosol | 3.1.3.5 | CSTAT_RS06080 | -
ATP:UMP phosphotransferase | ATP + H+ + UMP => ADP + UDP | cytosol | 2.7.4.14, 2.7.4.22, 2.7.4.4 | - | -
(S)-Dihydroorotate amidohydrolase | H2O + S-Dihydroorotate <=> H+ + N-Carbamoyl-L-aspartate | cytosol | 3.5.2.3 | CSTAT_RS06875 | -
Cytidine-5'-monophosphate phosphohydrolase | H2O + CMP => Phosphate + Cytidine | cytosol | 3.1.3.5, 3.1.3.91 | CSTAT_RS06080 | -
ITP:cytidine 5'-phosphotransferase | ITP + Cytidine <=> CMP + H+ + IDP | cytosol | 2.7.1.48 | cmk | -
uracil hydro-lyase (adding D-ribose 5-phosphate;pseudouridine-5'-phosphate-forming) | Uracil + ribose-5-phosphate => H2O + Pseudouridine 5'-phosphate | cytosol | 3.2.-.-, 4.2.1.70 | (truB and truA) or (CSTAT_RS06910 and CSTAT_RS04905) | -
UMP:diphosphate phospho-alpha-D-ribosyltransferase | Uracil + PRPP => PPi + H+ + UMP | cytosol | 2.4.2.9 | upp and pyrR | -
hydrogen-carbonate:L-glutamine amido-ligase (ADP-forming, carbamate-phosphorylating) | H2O + 2 ATP + L-Glutamine + H2CO3 => 2 ADP + Phosphate + L-Glutamate + 2 H+ + Carbamoylphosphate | cytosol | 6.3.5.5 | carA and carB | -
Carbamoyl-phosphate:L-aspartate carbamoyltransferase | L-Aspartate + Carbamoylphosphate => Phosphate + H+ + N-Carbamoyl-L-aspartate | cytosol | 2.1.3.2 | CSTAT_RS06880 | -
3-Ureidoisobutyrate amidohydrolase | H2O + 2 H+ + 3-Ureidoisobutyrate => CO2 + NH3 + 3-Aminoisobutanoate | cytosol | 3.5.1.6 | CSTAT_RS03585 | -
ATP:UDP phosphotransferase | ATP + UDP <=> ADP + UTP | cytosol | 2.7.4.6 | ndk | -
UTP:L-glutamine amido-ligase (ADP-forming) | H2O + ATP + L-Glutamine + UTP => ADP + Phosphate + L-Glutamate + CTP + 2 H+ | cytosol | 6.3.4.2 | CSTAT_RS04220 | -

Subsystem: Pyrimidine metabolism